Path2Models BMID000000140906: Pentose phosphate pathway
Organism: Corynebacterium diphtheriae (strain CDCE 8392)
23 reactions and 36 genes.
The model assigns no subsystems; reactions are grouped by the KEGG pathway of their KEGG reaction, so a group may be only a fragment of its pathway. Arrows are two-way because the pipeline did not curate directions.

- D-fructofuranose 1,6-bisphosphate(4-) ⇌ D-glyceraldehyde 3-phosphate + glycerone phosphate in the intracellular. D-fructose-1,6-bisphosphate D-glyceraldehyde-3-phosphate-lyase (glycerone-phosphate-forming) (EC 4.1.2.13), encoded by CDCE8392_1988 or MetaCyc_GHJP_2042_MONOMER. KEGG R01068, R01070.
- D-glyceraldehyde 3-phosphate + acetaldehyde ⇌ 2-deoxy-D-ribofuranose 5-phosphate(2-) in the intracellular. 2-deoxy-D-ribose-5-phosphate acetaldehyde-lyase (D-glyceraldehyde-3-phosphate-forming) (EC 4.1.2.4), encoded by CDCE8392_0228 or MetaCyc_GHJP_240_MONOMER. KEGG R01066.
- H(+) + 2-deoxy-D-ribofuranose 5-phosphate(2-) + ADP ⇌ ATP + Deoxyribose in the intracellular. R02750 (EC 2.7.1.15), encoded by CDCE8392_0603. KEGG R02750.
- 2-deoxy-alpha-D-ribose 1-phosphate(2-) ⇌ 2-deoxy-D-ribofuranose 5-phosphate(2-) in the intracellular. 2-deoxy-D-ribose 1-phosphate 1,5-phosphomutase (EC 5.4.2.7), encoded by MetaCyc_GHJP_241_MONOMER. KEGG R02749.
- sedoheptulose 7-phosphate(2-) + D-glyceraldehyde 3-phosphate ⇌ D-xylulose 5-phosphate(2-) + D-ribose 5-phosphate in the intracellular. Sedoheptulose-7-phosphate:D-glyceraldehyde-3-phosphate glycolaldehyde transferase (EC 2.2.1.1), encoded by CDCE8392_1205 or MetaCyc_GHJP_1236_MONOMER. KEGG R01641.
- H(+) + AMP + 5-phosphoribosyl diphosphate ⇌ ATP + D-ribose 5-phosphate in the intracellular. ATP:D-ribose-5-phosphate diphosphotransferase (EC 2.7.6.1), encoded by CDCE8392_0810 or MetaCyc_GHJP_829_MONOMER. KEGG R01049.
- H(+) + ADP + D-ribose 5-phosphate ⇌ ATP + beta-D-ribose in the intracellular. ATP:D-ribose 5-phosphotransferase (EC 2.7.1.15), encoded by CDCE8392_0603. KEGG R01051.
- D-ribulose 5-phosphate(2-) ⇌ D-ribose 5-phosphate in the intracellular. D-ribose-5-phosphate aldose-ketose-isomerase (EC 5.3.1.20, 5.3.1.6), encoded by CDCE8392_1691 or MetaCyc_GHJP_1731_MONOMER. KEGG R01056.
- alpha-D-ribose 1-phosphate(2-) ⇌ D-ribose 5-phosphate in the intracellular. D-Ribose 1,5-phosphomutase (EC 5.4.2.2, 5.4.2.7), encoded by CDCE8392_1755. KEGG R01057.
- D-xylulose 5-phosphate(2-) ⇌ D-ribulose 5-phosphate(2-) in the intracellular. D-Ribulose-5-phosphate 3-epimerase (EC 5.1.3.1), encoded by CDCE8392_1223 or MetaCyc_GHJP_1254_MONOMER. KEGG R01529.
- CO(2) + D-ribulose 5-phosphate(2-) + NADPH ⇌ 6-phosphonatooxy-D-gluconate + NADP(+) in the intracellular. 6-phospho-D-gluconate:NADP+ 2-oxidoreductase (decarboxylating) (EC 1.1.1.-, 1.1.1.44), encoded by CDCE8392_1113 or MetaCyc_GHJP_1143_MONOMER. KEGG R01528.
- H2O + 6-O-phosphono-D-glucono-1,5-lactone ⇌ H(+) + 6-phosphonatooxy-D-gluconate in the intracellular. 6-Phospho-D-glucono-1,5-lactone lactonohydrolase (EC 3.1.1.31), encoded by CDCE8392_1209 or MetaCyc_GHJP_1240_MONOMER. KEGG R02035.
- H(+) + 6-phosphonatooxy-D-gluconate + ADP ⇌ ATP + D-gluconate in the intracellular. ATP:D-Gluconate 6-phosphotransferase (EC 2.7.1.12), encoded by CDCE8392_0210 or MetaCyc_GHJP_221_MONOMER. KEGG R01737.
- H(+) + 6-O-phosphono-D-glucono-1,5-lactone + NADPH ⇌ NADP(+) + beta-D-glucose 6-phosphate(2-) in the intracellular. D-glucose-6-phosphate:NADP+ 1-oxidoreductase (EC 1.1.1.49), encoded by CDCE8392_1207 or MetaCyc_GHJP_1238_MONOMER. KEGG R00835, R02736.
- alpha-D-glucose 6-phosphate(2-) ⇌ beta-D-glucose 6-phosphate(2-) in the intracellular. alpha-D-Glucose 6-phosphate ketol-isomerase (EC 5.1.3.15, 5.3.1.9), encoded by CDCE8392_0744 or CDCE8392_2232. KEGG R02739.
- H2O + NADP(+) + D-glyceraldehyde 3-phosphate ⇌ 2 H(+) + 3-phospho-D-glycerate + NADPH in the intracellular. D-glyceraldehyde 3-phosphate:NADP+ oxidoreductase (EC 1.2.1.9), encoded by MetaCyc_GHJP_820_MONOMER or MetaCyc_GHJP_1244_MONOMER. KEGG R01058.
- D-xylulose 5-phosphate(2-) + D-erythrose 4-phosphate(2-) ⇌ D-glyceraldehyde 3-phosphate + beta-D-fructofuranose 6-phosphate(2-) in the intracellular. D-Fructose 6-phosphate:D-glyceraldehyde-3-phosphate glycolaldehyde transferase (EC 2.2.1.1), encoded by CDCE8392_1205 or MetaCyc_GHJP_1236_MONOMER. KEGG R01067, R01830.
- D-erythrose 4-phosphate(2-) + beta-D-fructofuranose 6-phosphate(2-) ⇌ sedoheptulose 7-phosphate(2-) + D-glyceraldehyde 3-phosphate in the intracellular. sedoheptulose-7-phosphate:D-glyceraldehyde-3-phosphate glyceronetransferase (EC 2.2.1.2), encoded by CDCE8392_1206 or MetaCyc_GHJP_1237_MONOMER. KEGG R01827, R08575.
- H(+) + D-fructofuranose 1,6-bisphosphate(4-) + ADP ⇌ ATP + beta-D-fructofuranose 6-phosphate(2-) in the intracellular. ATP:D-fructose-6-phosphate 1-phosphotransferase (EC 2.7.1.11), encoded by CDCE8392_0994 or CDCE8392_0845 or MetaCyc_GHJP_1016_MONOMER or MetaCyc_GHJP_1387_MONOMER. KEGG R00756, R04779.
- H2O + D-fructofuranose 1,6-bisphosphate(4-) ⇌ beta-D-fructofuranose 6-phosphate(2-) + phosphate in the intracellular. D-Fructose-1,6-bisphosphate 1-phosphohydrolase (EC 3.1.3.11), encoded by CDCE8392_0845 or CDCE8392_0994 or MetaCyc_GHJP_866_MONOMER. KEGG R00762, R04780.
- beta-D-fructofuranose 6-phosphate(2-) ⇌ alpha-D-glucose 6-phosphate(2-) in the intracellular. alpha-D-Glucose 6-phosphate ketol-isomerase (EC 5.3.1.9), encoded by CDCE8392_0744 or MetaCyc_GHJP_764_MONOMER. KEGG R02740.
- H(+) + AMP + D-fructofuranose 1,6-bisphosphate(4-) ⇌ ADP + beta-D-fructofuranose 6-phosphate(2-) in the intracellular. ADP:D-fructose-6-phosphate 1-phosphotransferase (EC 2.7.1.146), encoded by CDCE8392_0845 or CDCE8392_0994. KEGG R05805, R09084.
- H(+) + 2-phospho-D-glycerate + ADP ⇌ D-glycerate + ATP in the intracellular. ATP:(R)-glycerate 2-phosphotransferase (EC 2.7.1.165, 2.7.1.31), encoded by MetaCyc_GHJP_1492_MONOMER. KEGG R08572.

Genes: CDCE8392_1988, MetaCyc_GHJP_2042_MONOMER, CDCE8392_0994, CDCE8392_0845, MetaCyc_GHJP_1016_MONOMER, MetaCyc_GHJP_1387_MONOMER, MetaCyc_GHJP_866_MONOMER, CDCE8392_0744, MetaCyc_GHJP_764_MONOMER, CDCE8392_2232, CDCE8392_0603, CDCE8392_0228, MetaCyc_GHJP_240_MONOMER, CDCE8392_0810, MetaCyc_GHJP_829_MONOMER, CDCE8392_1205, MetaCyc_GHJP_1236_MONOMER, CDCE8392_1691, MetaCyc_GHJP_1731_MONOMER, CDCE8392_1223, MetaCyc_GHJP_1254_MONOMER, CDCE8392_1113, MetaCyc_GHJP_1143_MONOMER, CDCE8392_1209, MetaCyc_GHJP_1240_MONOMER, CDCE8392_1207, MetaCyc_GHJP_1238_MONOMER, CDCE8392_0210, MetaCyc_GHJP_221_MONOMER, CDCE8392_1206, MetaCyc_GHJP_1237_MONOMER, CDCE8392_1755, MetaCyc_GHJP_820_MONOMER, MetaCyc_GHJP_1244_MONOMER, MetaCyc_GHJP_1492_MONOMER, MetaCyc_GHJP_241_MONOMER